One subsystem of Faecalibacterium prausnitzii A2-165 (SysBioChalmers/GEM2CB_model), a genome-scale metabolic model of Faecalibacterium prausnitzii: 1 reaction.

Boundary reactions, boundary, both ways: 5-Dehydro-D-gluconate_C6H10O7.

Subsystem: Dehydro-D-gluconate/Exchange